One subsystem of MDA_MB_435_Zielinski_2017_core (PhysiCelldFBA/dfba_sbml_models), a genome-scale metabolic model of Homo sapiens: 6 reactions and 7 genes.
The model file names no subsystems; reactions are grouped by the subsystem or pathway that their identifiers have in BiGG, VMH, KEGG or MetaCyc, so a group may be only a fragment of its pathway.

reaction | equation | compartment | EC | gene rule | PMID
Hydroxymethylglutaryl CoA reductase (ir) | 2 H+ + Hydroxymethylglutaryl-CoA + 2 NADPH -> CoA + (R)-Mevalonate + 2 NADP+ | peroxisome | 1.1.1.34 | HMGCR | -
mevalonate kinase (atp) | ATP + (R)-Mevalonate -> (R)-5-Phosphomevalonate + ADP + H+ | peroxisome | 2.7.1.36 | MVK | -
phosphomevalonate kinase | (R)-5-Phosphomevalonate + ATP -> (R)-5-Diphosphomevalonate + ADP | peroxisome | 2.7.4.2 | PMVK | -
diphosphomevalonate decarboxylase | (R)-5-Diphosphomevalonate + ATP -> ADP + CO2 + Isopentenyl diphosphate + Phosphate | peroxisome | 4.1.1.33 | MVD | -
isopentenyl-diphosphate D-isomerase | Isopentenyl diphosphate <-> Dimethylallyl diphosphate | peroxisome | 5.3.3.2 | IDI1 or IDI2 | -
lanosterol synthase | (S)-Squalene-2,3-epoxide -> Lanosterol | endoplasmic reticulum | 5.4.99.7 | LSS | -

Genes: MVD, HMGCR, IDI1, IDI2, LSS, MVK, PMVK

Subsystem: Steroid biosynthesis